Methylglyoxal Metabolism in Bradyrhizobium japonicum USDA 6
Subsystem of EMBL GEMs Bradyrhizobium japonicum USDA 6, a genome-scale metabolic model of Bradyrhizobium japonicum USDA 6. It holds 5 reactions and 8 genes.
The model file names no subsystems; reactions are grouped by the subsystem or pathway that their identifiers have in BiGG, VMH, KEGG or MetaCyc, so a group may be only a fragment of its pathway.

reaction | equation | compartment | EC | gene rule | PMID
MGSA: Methylglyoxal synthase | Dihydroxyacetone phosphate → Methylglyoxal + Phosphate | cytosol | 4.2.3.3 | none (spontaneous) | -
ALR2: Aldose reductase (methylglyoxal) | H+ + Methylglyoxal + Nicotinamide adenine dinucleotide phosphate - reduced → Acetol + Nicotinamide adenine dinucleotide phosphate | cytosol | 1.1.1.- | WP_014492035.1 or WP_014494636.1 or WP_014497007.1 or WP_014497243.1 | -
LALDO3: L-Lactaldehyde:NADP+ 1-oxidoreductase | H+ + Methylglyoxal + Nicotinamide adenine dinucleotide phosphate - reduced → L-Lactaldehyde + Nicotinamide adenine dinucleotide phosphate | cytosol | 1.2.1.49 | WP_014494000.1 | -
LGTHL: Lactoylglutathione lyase | Reduced glutathione + Methylglyoxal → (R)-S-Lactoylglutathione | cytosol | 4.4.1.5 | QIH94_RS23645 | -
GLYOX: Hydroxyacylglutathione hydrolase | H2O + (R)-S-Lactoylglutathione → Reduced glutathione + H+ + D-Lactate | cytosol | 3.1.2.6 | WP_014491090.1 or WP_014491207.1 | -